# DNA replication - Erythrobacter sp. KY5
KEGG pathway erk03030
Organism: Erythrobacter sp. KY5 (Prokaryotes > Bacteria > Alphaproteobacteria > Erythrobacter)
The steps and any description are KEGG's general ones. This genome's genes are matched to them by orthology.
Only part of this genome's gene assignments is listed here.
Class: Genetic Information Processing > Replication and repair

[Genes]
  CD351_11085: DNA ligase (NAD(+)) LigA [K01972; EC 6.5.1.2]
  CD351_00380: replicative DNA helicase [K02314; EC 5.6.2.3]
  CD351_09570: DNA primase [K02316; EC 2.7.7.101]
  CD351_00945: DNA polymerase I [K02335; EC 2.7.7.7]
  CD351_10875: DNA polymerase III subunit alpha [K02337; EC 2.7.7.7]
  CD351_11185: DNA polymerase III subunit beta [K02338; EC 2.7.7.7]
  CD351_12750: DNA polymerase III subunit chi [K02339; EC 2.7.7.7]
  CD351_02905: DNA polymerase III subunit delta [K02340; EC 2.7.7.7]
  CD351_10135: DNA polymerase III subunit delta' [K02341; EC 2.7.7.7]
  dnaQ (CD351_02115): DNA polymerase III subunit epsilon [K02342; EC 2.7.7.7]
  CD351_04910: hypothetical protein [K02342; EC 2.7.7.7]
  CD351_07735: DNA polymerase III subunit gamma/tau [K02343; EC 2.7.7.7]
  CD351_05850: ribonuclease HI [K03469; EC 3.1.26.4]
  CD351_06715: ribonuclease HII [K03470; EC 3.1.26.4]
